One subsystem of AGORA2 Escherichia coli KTE172, a genome-scale metabolic model of Escherichia coli KTE172, version 2.01: 10 reactions and 14 genes.

1. Acetyl Coenzyme A C-Acetyltransferase, EC 2.3.1.9
   2 Acetyl-CoA ⇌ Acetoacetyl-CoA + Coenzyme A  (cytosol)
   Genes: (G434_RS16720 or G434_RS17295 or G434_RS09050) or (G434_RS09050 or G434_RS16720 or G434_RS17295 or G434_RS14355)

2. anthranilate synthase, EC 4.1.3.27
   chorismate + L-glutamine → anthranilate + L-glutamate + proton + Pyruvate  (cytosol)
   Genes: 1279005.3.345_2_5.peg or 1279005.3.346_1.peg

3. anthranilate phosphoribosyltransferase, EC 2.4.2.18
   anthranilate + 5-Phospho-alpha-D-ribose 1-diphosphate → Diphosphate + N-(5-Phospho-D-ribosyl)anthranilate  (cytosol)
   Genes: 1279005.3.345_2_5.peg

4. phosphoribosylanthranilate isomerase, EC 5.3.1.24
   N-(5-Phospho-D-ribosyl)anthranilate ⇌ 1-(2-Carboxyphenylamino)-1-deoxy-D-ribulose 5-phosphate  (cytosol)
   Genes: 1279005.3.344_9_6.peg

5. indole-3-glycerol-phosphate synthase, EC 4.1.1.48
   1-(2-Carboxyphenylamino)-1-deoxy-D-ribulose 5-phosphate + proton → C-(3-Indolyl)-glycerol 3-phosphate + Carbon dioxide + Water  (cytosol)
   Genes: 1279005.3.344_9_6.peg

6. tryptophan synthase (indoleglycerol phosphate), EC 4.2.1.20
   C-(3-Indolyl)-glycerol 3-phosphate + L-serine → Glyceraldehyde 3-phosphate + Water + L-tryptophan  (cytosol)
   Genes: 1279005.3.342_10.peg or 1279005.3.343_11.peg

7. (1S,2R)-1-C-(indol-3-yl)glycerol 3-phosphate, EC 4.2.1.20
   C-(3-Indolyl)-glycerol 3-phosphate ⇌ Glyceraldehyde 3-phosphate + Indole  (cytosol)
   Genes: G434_RS22660 and G434_RS22655

8. tryptophan synthase (indole), EC 4.2.1.122, 4.2.1.20
   Indole + L-serine → Water + L-tryptophan  (cytosol)
   Genes: G434_RS22655 and G434_RS22660

9. Tryptophanase (L-tryptophan) irreversible
   Water + L-tryptophan → Indole + Ammonium + Pyruvate  (cytosol)
   Genes: G434_RS09680

10. anthranilate synthase 2, EC 4.1.3.27
   chorismate + Ammonium → anthranilate + Water + proton + Pyruvate  (cytosol)
   Genes: G434_RS22640 and G434_RS22645

Subsystem: Tryptophan metabolism